A KEGG organism pathway
Organism: Aliarcobacter thereius (Prokaryotes > Bacteria > Campylobacterota > Aliarcobacter) (part 3 of 5)
Projected from a reference pathway through KEGG orthologs, so not all of it need apply to this organism.

[Reaction sequence 37 (genes listed for only part of it)]
7. 7,8-Dihydroneopterin <=> 6-(Hydroxymethyl)-7,8-dihydropterin. 7,8-Dihydroneopterin <=> Glycolaldehyde + 6-(Hydroxymethyl)-7,8-dihydropterin (R03504, EC 4.1.2.25). Catalysed by 7,8-dihydroneopterin aldolase/epimerase/oxygenase: folB (ATH_0257).
8. 6-(Hydroxymethyl)-7,8-dihydropterin <=> 6-Hydroxymethyl-7,8-dihydropterin diphosphate. ATP + 6-(Hydroxymethyl)-7,8-dihydropterin <=> AMP + 6-Hydroxymethyl-7,8-dihydropterin diphosphate (R03503, EC 2.7.6.3). Catalysed by 2-amino-4-hydroxy-6-hydroxymethyldihydropteridine diphosphokinase: folK (ATH_0381).
9. From the product of step 7: 6-(Hydroxymethyl)-7,8-dihydropterin <=> Dihydropteroate. 6-(Hydroxymethyl)-7,8-dihydropterin + 4-Aminobenzoate <=> Dihydropteroate + H2O (R03066, EC 2.5.1.15). Catalysed by dihydropteroate synthase: folP (ATH_0944).
10. From the product of step 8: 6-Hydroxymethyl-7,8-dihydropterin diphosphate <=> Dihydropteroate. 6-Hydroxymethyl-7,8-dihydropterin diphosphate + 4-Aminobenzoate <=> Diphosphate + Dihydropteroate (R03067, EC 2.5.1.15). Catalysed by dihydropteroate synthase: folP.
11. Dihydropteroate <=> Dihydrofolate. ATP + Dihydropteroate + L-Glutamate <=> ADP + Orthophosphate + Dihydrofolate (R02237, EC 6.3.2.12, 6.3.2.17). Catalysed by dihydrofolate synthase / folylpolyglutamate synthase: folC (ATH_1619).
12. Dihydrofolate <=> Tetrahydrofolate. Reaction R00936 or R00939. No gene is listed for this step.

[Reaction sequence 38 (genes listed for only part of it)]
1. UDP-N-acetyl-alpha-D-glucosamine <=> UDP-3-O-(3-hydroxytetradecanoyl)-N-acetylglucosamine. (3R)-3-Hydroxytetradecanoyl-[acyl-carrier protein] + UDP-N-acetyl-alpha-D-glucosamine <=> Acyl-carrier protein + UDP-3-O-(3-hydroxytetradecanoyl)-N-acetylglucosamine (R04567, EC 2.3.1.129). Catalysed by UDP-N-acetylglucosamine acyltransferase: lpxA (ATH_1897).
2. UDP-3-O-(3-hydroxytetradecanoyl)-N-acetylglucosamine <=> UDP-3-O-(3-hydroxytetradecanoyl)-D-glucosamine. UDP-3-O-(3-hydroxytetradecanoyl)-N-acetylglucosamine + H2O <=> UDP-3-O-(3-hydroxytetradecanoyl)-D-glucosamine + Acetate (R04587, EC 3.5.1.108). Catalysed by UDP-3-O-[3-hydroxymyristoyl] N-acetylglucosamine deacetylase: lpxC (ATH_0263).
3. UDP-3-O-(3-hydroxytetradecanoyl)-D-glucosamine <=> UDP-2,3-bis(3-hydroxytetradecanoyl)glucosamine. UDP-3-O-(3-hydroxytetradecanoyl)-D-glucosamine + (3R)-3-Hydroxytetradecanoyl-[acyl-carrier protein] <=> UDP-2,3-bis(3-hydroxytetradecanoyl)glucosamine + Acyl-carrier protein (R04550, EC 2.3.1.191). Catalysed by UDP-3-O-[3-hydroxymyristoyl] glucosamine N-acyltransferase: lpxD (ATH_0881).
4. UDP-2,3-bis(3-hydroxytetradecanoyl)glucosamine <=> Lipid X. UDP-2,3-bis(3-hydroxytetradecanoyl)glucosamine + H2O <=> UMP + Lipid X (R04549, EC 3.6.1.54). Catalysed by UDP-2,3-diacylglucosamine hydrolase: lpxH (ATH_0727).
5. UDP-2,3-bis(3-hydroxytetradecanoyl)glucosamine + Lipid X <=> Lipid A disaccharide. UDP-2,3-bis(3-hydroxytetradecanoyl)glucosamine + Lipid X <=> UDP + Lipid A disaccharide (R04606, EC 2.4.1.182). Catalysed by lipid-A-disaccharide synthase: lpxB (ATH_1899).
6. Lipid A disaccharide <=> 2,3,2'3'-Tetrakis(3-hydroxytetradecanoyl)-D-glucosaminyl-1,6-beta-D-glucosamine 1,4'-bisphosphate. ATP + Lipid A disaccharide <=> ADP + 2,3,2'3'-Tetrakis(3-hydroxytetradecanoyl)-D-glucosaminyl-1,6-beta-D-glucosamine 1,4'-bisphosphate (R04657, EC 2.7.1.130). Catalysed by tetraacyldisaccharide 4'-kinase: lpxK (ATH_1004).
7. 2,3,2'3'-Tetrakis(3-hydroxytetradecanoyl)-D-glucosaminyl-1,6-beta-D-glucosamine 1,4'-bisphosphate <=> 3-Deoxy-D-manno-octulosonyl-lipid IV(A). 2,3,2'3'-Tetrakis(3-hydroxytetradecanoyl)-D-glucosaminyl-1,6-beta-D-glucosamine 1,4'-bisphosphate + CMP-3-deoxy-D-manno-octulosonate <=> 3-Deoxy-D-manno-octulosonyl-lipid IV(A) + CMP (R04658, EC 2.4.99.12). Catalysed by 3-deoxy-D-manno-octulosonic-acid transferase: kdtA (ATH_0339).
8. 3-Deoxy-D-manno-octulosonyl-lipid IV(A) <=> KDO2-lipid IVA. 3-Deoxy-D-manno-octulosonyl-lipid IV(A) + CMP-3-deoxy-D-manno-octulosonate <=> KDO2-lipid IVA + CMP (R05074, EC 2.4.99.13). Catalysed by 3-deoxy-D-manno-octulosonic-acid transferase: kdtA.
9. KDO2-lipid IVA <=> Lauroyl-KDO2-lipid IV(A). Dodecanoyl-[acyl-carrier protein] + KDO2-lipid IVA <=> Lauroyl-KDO2-lipid IV(A) + Acyl-carrier protein (R05146, EC 2.3.1.241). Catalysed by Kdo2-lipid IVA lauroyltransferase/acyltransferase: ATH_1430.
10. Lauroyl-KDO2-lipid IV(A) <=> KDO2-lipid A. Reaction R05075. No gene is listed for this step.

[Reaction sequence 39 (genes listed for only part of it)]
1. Malonyl-[acyl-carrier protein] <=> Malonyl-[acp] methyl ester. S-Adenosyl-L-methionine + Malonyl-[acyl-carrier protein] <=> S-Adenosyl-L-homocysteine + Malonyl-[acp] methyl ester (R09543, EC 2.1.1.197). Catalysed by malonyl-CoA O-methyltransferase: ATH_1907.
2. Malonyl-[acp] methyl ester <=> 3-Ketoglutaryl-[acp] methyl ester. Malonyl-[acp] methyl ester + Malonyl-[acyl-carrier protein] <=> 3-Ketoglutaryl-[acp] methyl ester + CO2 + Acyl-carrier protein (R10115, EC 2.3.1.179). Catalysed by 3-oxoacyl-[acyl-carrier-protein] synthase II: fabF.
3. 3-Ketoglutaryl-[acp] methyl ester <=> 3-Hydroxyglutaryl-[acp] methyl ester. 3-Ketoglutaryl-[acp] methyl ester + NADPH + H+ <=> 3-Hydroxyglutaryl-[acp] methyl ester + NADP+ (R10116, EC 1.1.1.100). Catalysed by 3-oxoacyl-[acyl-carrier protein] reductase: fabG.
4. 3-Hydroxyglutaryl-[acp] methyl ester <=> Enoylglutaryl-[acp] methyl ester. 3-Hydroxyglutaryl-[acp] methyl ester <=> Enoylglutaryl-[acp] methyl ester + H2O (R10117, EC 4.2.1.59). Catalysed by 3-hydroxyacyl-[acyl-carrier-protein] dehydratase: fabZ.
5. Enoylglutaryl-[acp] methyl ester <=> Glutaryl-[acp] methyl ester. Enoylglutaryl-[acp] methyl ester + NADPH + H+ <=> Glutaryl-[acp] methyl ester + NADP+ (R10118, EC 1.3.1.10). Catalysed by enoyl-[acyl-carrier protein] reductase I: fabI.
6. Glutaryl-[acp] methyl ester <=> 3-Ketopimeloyl-[acp] methyl ester. Glutaryl-[acp] methyl ester + Malonyl-[acyl-carrier protein] <=> 3-Ketopimeloyl-[acp] methyl ester + CO2 + Acyl-carrier protein (R10119, EC 2.3.1.179). Catalysed by 3-oxoacyl-[acyl-carrier-protein] synthase II: fabF.
7. 3-Ketopimeloyl-[acp] methyl ester <=> 3-Hydroxypimeloyl-[acp] methyl ester. 3-Ketopimeloyl-[acp] methyl ester + NADPH + H+ <=> 3-Hydroxypimeloyl-[acp] methyl ester + NADP+ (R10120, EC 1.1.1.100). Catalysed by 3-oxoacyl-[acyl-carrier protein] reductase: fabG.
8. 3-Hydroxypimeloyl-[acp] methyl ester <=> Enoylpimeloyl-[acp] methyl ester. 3-Hydroxypimeloyl-[acp] methyl ester <=> Enoylpimeloyl-[acp] methyl ester + H2O (R10121, EC 4.2.1.59). Catalysed by 3-hydroxyacyl-[acyl-carrier-protein] dehydratase: fabZ.
9. Enoylpimeloyl-[acp] methyl ester <=> Pimeloyl-[acyl-carrier protein] methyl ester. Enoylpimeloyl-[acp] methyl ester + NADPH + H+ <=> Pimeloyl-[acyl-carrier protein] methyl ester + NADP+ (R10122, EC 1.3.1.10). Catalysed by enoyl-[acyl-carrier protein] reductase I: fabI.
10. Pimeloyl-[acyl-carrier protein] methyl ester <=> Pimeloyl-[acyl-carrier protein]. Reaction R09725. No gene is listed for this step.

[Reaction sequence 40]
1. Oxaloacetate + Propanoyl-CoA <=> 2-Methylcitrate. 2-Methylcitrate + CoA <=> Propanoyl-CoA + Oxaloacetate + H2O (R00931, EC 2.3.3.5). Catalysed by 2-methylcitrate synthase: prpC.
2. 2-Methylcitrate <=> 2-Methyl-trans-aconitate. 2-Methylcitrate <=> 2-Methyl-trans-aconitate + H2O (R11263, EC 4.2.1.117). Catalysed by 2-methylcitrate dehydratase (2-methyl-trans-aconitate forming): acnD (ATH_1736).
3. 2-Methyl-trans-aconitate <=> (Z)-But-2-ene-1,2,3-tricarboxylate (R11264, EC 5.3.3.-). Catalysed by 2-methylaconitate isomerase: prpF (ATH_1737).
4. (Z)-But-2-ene-1,2,3-tricarboxylate <=> (2S,3R)-3-Hydroxybutane-1,2,3-tricarboxylate. (2S,3R)-3-Hydroxybutane-1,2,3-tricarboxylate <=> (Z)-But-2-ene-1,2,3-tricarboxylate + H2O (R04425, EC 4.2.1.99). Catalysed by aconitate hydratase 2 / 2-methylisocitrate dehydratase: acnB.
5. (2S,3R)-3-Hydroxybutane-1,2,3-tricarboxylate <=> Succinate. (2S,3R)-3-Hydroxybutane-1,2,3-tricarboxylate <=> Pyruvate + Succinate (R00409, EC 4.1.3.30). Catalysed by methylisocitrate lyase: prpB (ATH_1734).
6. Succinate <=> Fumarate. Reaction R02164 (frdA, frdB, frdC), as in step 8 of reaction sequence 35.
7. Fumarate <=> (S)-Malate. Reaction R01082 (fumA), as in step 9 of reaction sequence 35.
8. (S)-Malate <=> Oxaloacetate. Reaction R00342 (mdh), as in step 10 of reaction sequence 35. Alternatively: Reaction R00361 (mqo), as in step 10 of reaction sequence 35.

[Reaction sequence 41 (genes listed for only part of it)]
1. GTP <=> 2,5-Diamino-6-(5-phospho-D-ribosylamino)pyrimidin-4(3H)-one. GTP + 4 H2O <=> Formate + 2,5-Diamino-6-(5-phospho-D-ribosylamino)pyrimidin-4(3H)-one + 2 Orthophosphate (R00425, EC 3.5.4.25). Catalysed by GTP cyclohydrolase II: ribA (ATH_1050); 3,4-dihydroxy 2-butanone 4-phosphate synthase / GTP cyclohydrolase II: ribAB (ATH_0926).
2. 2,5-Diamino-6-(5-phospho-D-ribosylamino)pyrimidin-4(3H)-one <=> 5-Amino-6-(5'-phosphoribosylamino)uracil. 2,5-Diamino-6-(5-phospho-D-ribosylamino)pyrimidin-4(3H)-one + H2O <=> 5-Amino-6-(5'-phosphoribosylamino)uracil + Ammonia (R03459, EC 3.5.4.26). Catalysed by diaminohydroxyphosphoribosylaminopyrimidine deaminase / 5-amino-6-(5-phosphoribosylamino)uracil reductase: ribD (ATH_0270).
3. 5-Amino-6-(5'-phosphoribosylamino)uracil <=> 5-Amino-6-(5'-phospho-D-ribitylamino)uracil. 5-Amino-6-(5'-phospho-D-ribitylamino)uracil + NADP+ <=> 5-Amino-6-(5'-phosphoribosylamino)uracil + NADPH + H+ (R03458, EC 1.1.1.193). Catalysed by diaminohydroxyphosphoribosylaminopyrimidine deaminase / 5-amino-6-(5-phosphoribosylamino)uracil reductase: ribD.
4. 5-Amino-6-(5'-phospho-D-ribitylamino)uracil <=> 5-Amino-6-(1-D-ribitylamino)uracil. Reaction R07280. No gene is listed for this step.
5. New starting compound: D-Ribulose 5-phosphate <=> L-3,4-Dihydroxybutan-2-one 4-phosphate. D-Ribulose 5-phosphate <=> L-3,4-Dihydroxybutan-2-one 4-phosphate + Formate (R07281, EC 4.1.99.12). Catalysed by 3,4-dihydroxy 2-butanone 4-phosphate synthase: ribB (ATH_0896); 3,4-dihydroxy 2-butanone 4-phosphate synthase / GTP cyclohydrolase II: ribAB.
6. 5-Amino-6-(1-D-ribitylamino)uracil + L-3,4-Dihydroxybutan-2-one 4-phosphate <=> 6,7-Dimethyl-8-(D-ribityl)lumazine. 5-Amino-6-(1-D-ribitylamino)uracil + L-3,4-Dihydroxybutan-2-one 4-phosphate <=> 6,7-Dimethyl-8-(D-ribityl)lumazine + 2 H2O + Orthophosphate (R04457, EC 2.5.1.78). Catalysed by 6,7-dimethyl-8-ribityllumazine synthase: ribH (ATH_1187).
7. 6,7-Dimethyl-8-(D-ribityl)lumazine <=> Riboflavin. 2 6,7-Dimethyl-8-(D-ribityl)lumazine <=> Riboflavin + 5-Amino-6-(1-D-ribitylamino)uracil (R00066, EC 2.5.1.9). Catalysed by riboflavin synthase: ribE (ATH_1892).
8. Riboflavin <=> FMN. ATP + Riboflavin <=> ADP + FMN (R00549, EC 2.7.1.26). Catalysed by riboflavin kinase / FMN adenylyltransferase: ribF (ATH_1173).
9. FMN <=> FAD. ATP + FMN <=> Diphosphate + FAD (R00161, EC 2.7.7.2). Catalysed by riboflavin kinase / FMN adenylyltransferase: ribF.

[Reaction sequence 42 (genes listed for only part of it)]
1. alpha-D-Glucose <=> alpha-D-Glucose 6-phosphate. Reaction R01786 or R02189 or R09085. No gene is listed for this step.
2. alpha-D-Glucose 6-phosphate <=> D-Fructose 6-phosphate (R13199, EC 5.3.1.9). Catalysed by glucose-6-phosphate isomerase: pgi (ATH_1106).
3. D-Fructose 6-phosphate <=> D-Fructose 1,6-bisphosphate. Reaction R00756 or R05805. No gene is listed for this step.
4. D-Fructose 1,6-bisphosphate <=> Glycerone phosphate + D-Glyceraldehyde 3-phosphate. Reaction R01068 (fbaA), as in step 7 of reaction sequence 8.
5. Glycerone phosphate <=> D-Glyceraldehyde 3-phosphate. Reaction R01015 (tpiA), as in step 6 of reaction sequence 8.
6. D-Glyceraldehyde 3-phosphate <=> 3-Phospho-D-glyceroyl phosphate. Reaction R01061 (ATH_0106, gapA), as in step 5 of reaction sequence 8.
7. 3-Phospho-D-glyceroyl phosphate <=> 3-Phospho-D-glycerate. Reaction R01512 (pgk), as in step 4 of reaction sequence 8.
8. 3-Phospho-D-glycerate <=> 2-Phospho-D-glycerate. Reaction R01518 (pgm), as in step 3 of reaction sequence 8.
9. 2-Phospho-D-glycerate <=> Phosphoenolpyruvate. Reaction R00658 (eno), as in step 2 of reaction sequence 8.
10. Phosphoenolpyruvate <=> Pyruvate. ATP + Pyruvate <=> ADP + Phosphoenolpyruvate (R00200, EC 2.7.1.40). Catalysed by pyruvate kinase: pykF (ATH_1739).

[Reaction sequence 43 (genes listed for only part of it)]
1. L-Aspartate <=> 4-Phospho-L-aspartate. Reaction R00480 (lysC), as in step 1 of reaction sequence 4.
2. 4-Phospho-L-aspartate <=> L-Aspartate 4-semialdehyde. Reaction R02291 (asd), as in step 2 of reaction sequence 4.
3. L-Aspartate 4-semialdehyde <=> (2S,4S)-4-Hydroxy-2,3,4,5-tetrahydrodipicolinate. Reaction R10147 (dapA), as in step 3 of reaction sequence 9.
4. (2S,4S)-4-Hydroxy-2,3,4,5-tetrahydrodipicolinate <=> 2,3,4,5-Tetrahydrodipicolinate. Reaction R04198 (dapB), as in step 4 of reaction sequence 9. Alternatively: Reaction R04199 (dapB), as in step 4 of reaction sequence 9.
5. 2,3,4,5-Tetrahydrodipicolinate <=> N-Succinyl-2-L-amino-6-oxoheptanedioate. Succinyl-CoA + 2,3,4,5-Tetrahydrodipicolinate + H2O <=> CoA + N-Succinyl-2-L-amino-6-oxoheptanedioate (R04365, EC 2.3.1.117). Catalysed by 2,3,4,5-tetrahydropyridine-2,6-dicarboxylate N-succinyltransferase: ATH_1135.
6. N-Succinyl-2-L-amino-6-oxoheptanedioate <=> N-Succinyl-LL-2,6-diaminoheptanedioate. N-Succinyl-LL-2,6-diaminoheptanedioate + 2-Oxoglutarate <=> N-Succinyl-2-L-amino-6-oxoheptanedioate + L-Glutamate (R04475, EC 2.6.1.17). Catalysed by acetylornithine/N-succinyldiaminopimelate aminotransferase: argD2, argD.
7. N-Succinyl-LL-2,6-diaminoheptanedioate <=> LL-2,6-Diaminoheptanedioate. Reaction R02734. No gene is listed for this step.
8. LL-2,6-Diaminoheptanedioate <=> meso-2,6-Diaminoheptanedioate. Reaction R02735. No gene is listed for this step.
9. meso-2,6-Diaminoheptanedioate <=> L-Lysine. Reaction R00451 (lysA), as in step 7 of reaction sequence 9.

[Reaction sequence 44 (genes listed for only part of it)]
1. D-Glyceraldehyde 3-phosphate + Pyruvate <=> 1-Deoxy-D-xylulose 5-phosphate. Pyruvate + D-Glyceraldehyde 3-phosphate <=> 1-Deoxy-D-xylulose 5-phosphate + CO2 (R05636, EC 2.2.1.7). Catalysed by 1-deoxy-D-xylulose-5-phosphate synthase: dxs (ATH_1803).
2. 1-Deoxy-D-xylulose 5-phosphate <=> 2-C-Methyl-D-erythritol 4-phosphate. 2-C-Methyl-D-erythritol 4-phosphate + NADP+ <=> 1-Deoxy-D-xylulose 5-phosphate + NADPH + H+ (R05688, EC 1.1.1.267). Catalysed by 1-deoxy-D-xylulose-5-phosphate reductoisomerase: dxr (ATH_0176).
3. 2-C-Methyl-D-erythritol 4-phosphate <=> 4-(Cytidine 5'-diphospho)-2-C-methyl-D-erythritol. 2-C-Methyl-D-erythritol 4-phosphate + CTP <=> 4-(Cytidine 5'-diphospho)-2-C-methyl-D-erythritol + Diphosphate (R05633, EC 2.7.7.60). Catalysed by 2-C-methyl-D-erythritol 4-phosphate cytidylyltransferase / 2-C-methyl-D-erythritol 2,4-cyclodiphosphate synthase: ispDF (ATH_0118).
4. 4-(Cytidine 5'-diphospho)-2-C-methyl-D-erythritol <=> 2-Phospho-4-(cytidine 5'-diphospho)-2-C-methyl-D-erythritol. 4-(Cytidine 5'-diphospho)-2-C-methyl-D-erythritol + ATP <=> 2-Phospho-4-(cytidine 5'-diphospho)-2-C-methyl-D-erythritol + ADP (R05634, EC 2.7.1.148). Catalysed by 4-diphosphocytidyl-2-C-methyl-D-erythritol kinase: ispE (ATH_0241).
5. 2-Phospho-4-(cytidine 5'-diphospho)-2-C-methyl-D-erythritol <=> 2-C-Methyl-D-erythritol 2,4-cyclodiphosphate. 2-Phospho-4-(cytidine 5'-diphospho)-2-C-methyl-D-erythritol <=> 2-C-Methyl-D-erythritol 2,4-cyclodiphosphate + CMP (R05637, EC 4.6.1.12). Catalysed by 2-C-methyl-D-erythritol 4-phosphate cytidylyltransferase / 2-C-methyl-D-erythritol 2,4-cyclodiphosphate synthase: ispDF.
6. 2-C-Methyl-D-erythritol 2,4-cyclodiphosphate <=> 1-Hydroxy-2-methyl-2-butenyl 4-diphosphate. 2-C-Methyl-D-erythritol 2,4-cyclodiphosphate + 2 Reduced ferredoxin <=> 1-Hydroxy-2-methyl-2-butenyl 4-diphosphate + H2O + 2 Oxidized ferredoxin (R08689, EC 1.17.7.1). Catalysed by (E)-4-hydroxy-3-methylbut-2-enyl-diphosphate synthase: ispG (ATH_0543). Alternatively: 1-Hydroxy-2-methyl-2-butenyl 4-diphosphate + H2O + Oxidized flavodoxin <=> 2-C-Methyl-D-erythritol 2,4-cyclodiphosphate + Reduced flavodoxin (R10859, EC 1.17.7.3). Catalysed by (E)-4-hydroxy-3-methylbut-2-enyl-diphosphate synthase: ispG.
7. 1-Hydroxy-2-methyl-2-butenyl 4-diphosphate <=> Isopentenyl diphosphate. 1-Hydroxy-2-methyl-2-butenyl 4-diphosphate + 2 Reduced ferredoxin + 2 H+ <=> Isopentenyl diphosphate + 2 Oxidized ferredoxin + H2O (R05884, EC 1.17.7.4). Catalysed by 4-hydroxy-3-methylbut-2-en-1-yl diphosphate reductase: ispH (ATH_0274).
8. Isopentenyl diphosphate <=> Dimethylallyl diphosphate. Reaction R01123. No gene is listed for this step.

[Reaction sequence 45 (genes listed for only part of it)]
1. L-Glutamyl-tRNA(Glu) <=> (S)-4-Amino-5-oxopentanoate. Reaction R04109 (hemA), as in step 2 of reaction sequence 5.
2. (S)-4-Amino-5-oxopentanoate <=> 5-Aminolevulinate. Reaction R02272 (hemL), as in step 3 of reaction sequence 5.
3. 5-Aminolevulinate <=> Porphobilinogen. Reaction R00036 (hemB), as in step 4 of reaction sequence 5.
4. Porphobilinogen <=> Hydroxymethylbilane. Reaction R00084 (hemC), as in step 5 of reaction sequence 5.
5. Hydroxymethylbilane <=> Uroporphyrinogen III. Reaction R03165 (hemD), as in step 6 of reaction sequence 5.
6. Uroporphyrinogen III <=> Precorrin 2. 2 S-Adenosyl-L-methionine + Uroporphyrinogen III <=> 2 S-Adenosyl-L-homocysteine + Precorrin 2 (R03194, EC 2.1.1.107). Catalysed by uroporphyrin-III C-methyltransferase: cysG (ATH_1583).
7. Precorrin 2 <=> Sirohydrochlorin. Precorrin 2 + NAD+ <=> Sirohydrochlorin + NADH + H+ (R03947, EC 1.3.1.76). Catalysed by precorrin-2 dehydrogenase: ATH_0442.
8. Sirohydrochlorin <=> Siroheme. Reaction R02864. No gene is listed for this step.

[Reaction sequence 46]
1. L-Glutamine <=> Carbamoyl phosphate. 2 ATP + L-Glutamine + HCO3- + H2O <=> 2 ADP + Orthophosphate + L-Glutamate + Carbamoyl phosphate (R00575, EC 6.3.5.5). Catalysed by carbamoyl-phosphate synthase large subunit: carB (ATH_1263); carbamoyl-phosphate synthase small subunit: carA (ATH_0115).
2. Carbamoyl phosphate <=> N-Carbamoyl-L-aspartate. Carbamoyl phosphate + L-Aspartate <=> Orthophosphate + N-Carbamoyl-L-aspartate (R01397, EC 2.1.3.2). Catalysed by aspartate carbamoyltransferase catalytic subunit: pyrB (ATH_1680).
3. N-Carbamoyl-L-aspartate <=> (S)-Dihydroorotate. (S)-Dihydroorotate + H2O <=> N-Carbamoyl-L-aspartate (R01993, EC 3.5.2.3). Catalysed by dihydroorotase: pyrC (ATH_0206).
4. (S)-Dihydroorotate <=> Orotate. (S)-Dihydroorotate + Quinone <=> Orotate + Hydroquinone (R01868, EC 1.3.5.2). Catalysed by dihydroorotate dehydrogenase: pyrD (ATH_1314).
5. Orotate + 5-Phospho-alpha-D-ribose 1-diphosphate <=> Orotidine 5'-phosphate. Orotidine 5'-phosphate + Diphosphate <=> Orotate + 5-Phospho-alpha-D-ribose 1-diphosphate (R01870, EC 2.4.2.10). Catalysed by orotate phosphoribosyltransferase: ATH_0586, pyrE (ATH_1910).
6. Orotidine 5'-phosphate <=> UMP. Orotidine 5'-phosphate <=> UMP + CO2 (R00965, EC 4.1.1.23). Catalysed by orotidine-5'-phosphate decarboxylase: pyrF (ATH_1189).

[Reaction sequence 47 (genes listed for only part of it)]
1. UDP <=> dUDP. Reaction R02018 (nrdA, nrdB), as in step 7 of reaction sequence 7.
2. dUDP <=> dUTP. Reaction R02331 (ndk), as in step 8 of reaction sequence 7.
3. dUTP <=> dUMP. Reaction R02100. No gene is listed for this step.
4. dUMP <=> dTMP. 5,10-Methylenetetrahydrofolate + dUMP + NADPH + H+ <=> Tetrahydrofolate + dTMP + NADP+ (R06613, EC 2.1.1.148). Catalysed by thymidylate synthase (FAD): thy (ATH_1960).
5. dTMP <=> dTDP. ATP + dTMP <=> ADP + dTDP (R02094, EC 2.7.4.9). Catalysed by dTMP kinase: tmk (ATH_0585).
6. dTDP <=> dTTP. ATP + dTDP <=> ADP + dTTP (R02093, EC 2.7.4.6). Catalysed by nucleoside-diphosphate kinase: ndk.

[Reaction sequence 48 (genes listed for only part of it)]
1. UDP-N-acetyl-alpha-D-glucosamine <=> UDP-2-acetamido-2,6-dideoxy-beta-L-arabino-hexos-4-ulose. UDP-N-acetyl-alpha-D-glucosamine <=> UDP-2-acetamido-2,6-dideoxy-beta-L-arabino-hexos-4-ulose + H2O (R09697, EC 4.2.1.115). Catalysed by UDP-N-acetylglucosamine 4,6-dehydratase: pseB (ATH_1864).
2. UDP-2-acetamido-2,6-dideoxy-beta-L-arabino-hexos-4-ulose <=> UDP-4-amino-4,6-dideoxy-N-acetyl-beta-L-altrosamine. Reaction R09825. No gene is listed for this step.
3. UDP-4-amino-4,6-dideoxy-N-acetyl-beta-L-altrosamine <=> UDP-2,4-bis(acetamido)-2,4,6-trideoxy-beta-L-altropyranose. UDP-4-amino-4,6-dideoxy-N-acetyl-beta-L-altrosamine + Acetyl-CoA <=> UDP-2,4-bis(acetamido)-2,4,6-trideoxy-beta-L-altropyranose + CoA (R09842, EC 2.3.1.202). Catalysed by UDP-4-amino-4,6-dideoxy-N-acetyl-beta-L-altrosamine N-acetyltransferase: pseH1 (ATH_1856), pseH2 (ATH_1860).
4. UDP-2,4-bis(acetamido)-2,4,6-trideoxy-beta-L-altropyranose <=> 2,4-Bis(acetamido)-2,4,6-trideoxy-beta-L-altropyranose. UDP-2,4-bis(acetamido)-2,4,6-trideoxy-beta-L-altropyranose + H2O <=> 2,4-Bis(acetamido)-2,4,6-trideoxy-beta-L-altropyranose + UDP (R09834, EC 3.6.1.57). Catalysed by UDP-2,4-diacetamido-2,4,6-trideoxy-beta-L-altropyranose hydrolase: pseG (ATH_1861).
5. 2,4-Bis(acetamido)-2,4,6-trideoxy-beta-L-altropyranose <=> Pseudaminic acid. 2,4-Bis(acetamido)-2,4,6-trideoxy-beta-L-altropyranose + Phosphoenolpyruvate + H2O <=> Pseudaminic acid + Orthophosphate (R09841, EC 2.5.1.97). Catalysed by pseudaminic acid synthase: pseI (ATH_1859).
6. Pseudaminic acid <=> CMP-pseudaminic acid. Pseudaminic acid + CTP <=> CMP-pseudaminic acid + Diphosphate (R09843, EC 2.7.7.81). Catalysed by pseudaminic acid cytidylyltransferase: pseF (ATH_1862).

[Reaction sequence 49 (genes listed for only part of it)]
1. L-Valine <=> 3-Methyl-2-oxobutanoic acid. Reaction R01214 (ilvE), as in step 5 of reaction sequence 2.
2. 3-Methyl-2-oxobutanoic acid <=> 2-Dehydropantoate. 5,10-Methylenetetrahydrofolate + 3-Methyl-2-oxobutanoic acid + H2O <=> Tetrahydrofolate + 2-Dehydropantoate (R01226, EC 2.1.2.11). Catalysed by 3-methyl-2-oxobutanoate hydroxymethyltransferase: panB (ATH_1335).
3. 2-Dehydropantoate <=> (R)-Pantoate. Reaction R02472. No gene is listed for this step.
4. New starting compound: L-Aspartate <=> beta-Alanine. L-Aspartate <=> beta-Alanine + CO2 (R00489, EC 4.1.1.11). Catalysed by aspartate 1-decarboxylase: panD (ATH_1594).
5. (R)-Pantoate + beta-Alanine <=> Pantothenate. ATP + (R)-Pantoate + beta-Alanine <=> AMP + Diphosphate + Pantothenate (R02473, EC 6.3.2.1). Catalysed by pantoate--beta-alanine ligase: panC (ATH_0223).

[Reaction sequence 50 (genes listed for only part of it)]
1. D-Erythrose 4-phosphate <=> 4-Phospho-D-erythronate. Reaction R01825. No gene is listed for this step.
2. 4-Phospho-D-erythronate <=> 2-Oxo-3-hydroxy-4-phosphobutanoate. Reaction R04210. No gene is listed for this step.
3. 2-Oxo-3-hydroxy-4-phosphobutanoate <=> O-Phospho-4-hydroxy-L-threonine. Reaction R05085. No gene is listed for this step.
4. O-Phospho-4-hydroxy-L-threonine <=> 2-Amino-3-oxo-4-phosphonooxybutyrate. O-Phospho-4-hydroxy-L-threonine + NAD+ <=> 2-Amino-3-oxo-4-phosphonooxybutyrate + NADH + H+ (R05681, EC 1.1.1.262). Catalysed by 4-hydroxythreonine-4-phosphate dehydrogenase: pdxA (ATH_0536).
5. 2-Amino-3-oxo-4-phosphonooxybutyrate <=> 3-Amino-2-oxopropyl phosphate. 2-Amino-3-oxo-4-phosphonooxybutyrate <=> 3-Amino-2-oxopropyl phosphate + CO2 (R07406, EC 1.1.1.262). Catalysed by 4-hydroxythreonine-4-phosphate dehydrogenase: pdxA.
6. 3-Amino-2-oxopropyl phosphate <=> Pyridoxine phosphate. 3-Amino-2-oxopropyl phosphate + 1-Deoxy-D-xylulose 5-phosphate <=> Pyridoxine phosphate + Orthophosphate + 2 H2O (R05838, EC 2.6.99.2). Catalysed by pyridoxine 5-phosphate synthase: pdxJ (ATH_0537).
7. Pyridoxine phosphate <=> Pyridoxal phosphate. Pyridoxine phosphate + Oxygen <=> Hydrogen peroxide + Pyridoxal phosphate (R00278, EC 1.4.3.5). Catalysed by pyridoxamine 5'-phosphate oxidase: pdxH (ATH_1467).

[Reaction sequence 51 (genes listed for only part of it)]
1. AMP <=> IMP. Reaction R00181. No gene is listed for this step.
2. IMP <=> Inosine. IMP + H2O <=> Inosine + Orthophosphate (R01126, EC 3.1.3.5). Catalysed by 5'/3'-nucleotidase: umpG (ATH_0091).
3. From the substrate of step 1: AMP <=> Adenosine. AMP + H2O <=> Adenosine + Orthophosphate (R00183, EC 3.1.3.5). Catalysed by 5'/3'-nucleotidase: umpG.
4. Adenosine <=> Inosine. Adenosine + H2O <=> Inosine + Ammonia (R01560, EC 3.5.4.4). Catalysed by purine-nucleoside/S-methyl-5'-thioadenosine phosphorylase / adenosine deaminase: ATH_0992.
5. Inosine <=> Hypoxanthine. Inosine + Orthophosphate <=> Hypoxanthine + alpha-D-Ribose 1-phosphate (R01863, EC 2.4.2.1). Catalysed by purine-nucleoside/S-methyl-5'-thioadenosine phosphorylase / adenosine deaminase: ATH_0992; purine/pyrimidine-nucleoside phosphorylase: ATH_0557, ATH_0664.
6. Hypoxanthine <=> Xanthine. Reaction R01768 or R01769. No gene is listed for this step.
7. Xanthine <=> Urate. Reaction R02103 or R02107. No gene is listed for this step.

[Reaction sequence 52]
1. Chorismate <=> Prephenate (R01715, EC 5.4.99.5). Catalysed by chorismate mutase / prephenate dehydratase: pheA (ATH_1801).
2. Prephenate <=> 3-(4-Hydroxyphenyl)pyruvate. Prephenate + NAD+ <=> 3-(4-Hydroxyphenyl)pyruvate + CO2 + NADH + H+ (R01728, EC 1.3.1.12). Catalysed by prephenate dehydrogenase: tyrA (ATH_0943).
3. 3-(4-Hydroxyphenyl)pyruvate <=> L-Tyrosine. L-Tyrosine + 2-Oxoglutarate <=> 3-(4-Hydroxyphenyl)pyruvate + L-Glutamate (R00734, EC 2.6.1.1, 2.6.1.9). Catalysed by aspartate aminotransferase: aspB (ATH_0806); histidinol-phosphate aminotransferase: hisC.

[Reaction sequence 53]
1. Dimethylallyl diphosphate + Isopentenyl diphosphate <=> Geranyl diphosphate. Dimethylallyl diphosphate + Isopentenyl diphosphate <=> Diphosphate + Geranyl diphosphate (R01658, EC 2.5.1.1). Catalysed by geranylgeranyl diphosphate synthase, type II: ispA (ATH_1592).
2. Geranyl diphosphate + Isopentenyl diphosphate <=> trans,trans-Farnesyl diphosphate. Geranyl diphosphate + Isopentenyl diphosphate <=> Diphosphate + trans,trans-Farnesyl diphosphate (R02003, EC 2.5.1.10). Catalysed by geranylgeranyl diphosphate synthase, type II: ispA.
3. trans,trans-Farnesyl diphosphate + Isopentenyl diphosphate <=> Geranylgeranyl diphosphate. trans,trans-Farnesyl diphosphate + Isopentenyl diphosphate <=> Diphosphate + Geranylgeranyl diphosphate (R02061, EC 2.5.1.29). Catalysed by geranylgeranyl diphosphate synthase, type II: ispA.

[Reaction sequence 54 (genes listed for only part of it)]
1. L-Arginine <=> Agmatine. L-Arginine <=> Agmatine + CO2 (R00566, EC 4.1.1.19). Catalysed by arginine decarboxylase: speA (ATH_0583).
2. Agmatine <=> Putrescine. Agmatine + H2O <=> Putrescine + Urea (R01157, EC 3.5.3.11). Catalysed by agmatinase: speB (ATH_1483).
3. New starting compound: S-Adenosyl-L-methionine <=> S-Adenosylmethioninamine. Reaction R00178. No gene is listed for this step.
4. S-Adenosylmethioninamine + Putrescine <=> Spermidine. S-Adenosylmethioninamine + Putrescine <=> 5'-Methylthioadenosine + Spermidine (R01920, EC 2.5.1.16). Catalysed by spermidine synthase: speE (ATH_0146).

[Reaction sequence 55 (genes listed for only part of it)]
1. Tetrahydrofolate <=> 5,10-Methylenetetrahydrofolate. 5,10-Methylenetetrahydrofolate + Glycine + H2O <=> Tetrahydrofolate + L-Serine (R00945, EC 2.1.2.1). Catalysed by glycine hydroxymethyltransferase: glyA1 (ATH_0540), glyA2 (ATH_0709).
2. 5,10-Methylenetetrahydrofolate <=> 5,10-Methenyltetrahydrofolate. 5,10-Methylenetetrahydrofolate + NADP+ <=> 5,10-Methenyltetrahydrofolate + NADPH (R01220, EC 1.5.1.5). Catalysed by methylenetetrahydrofolate dehydrogenase (NADP+) / methenyltetrahydrofolate cyclohydrolase: folD (ATH_0738).
3. 5,10-Methenyltetrahydrofolate <=> 10-Formyltetrahydrofolate. 5,10-Methenyltetrahydrofolate + H2O <=> 10-Formyltetrahydrofolate + H+ (R01655, EC 3.5.4.9). Catalysed by methylenetetrahydrofolate dehydrogenase (NADP+) / methenyltetrahydrofolate cyclohydrolase: folD.
4. 10-Formyltetrahydrofolate <=> Tetrahydrofolate. Reaction R00943. No gene is listed for this step.

[Reaction sequence 56 (genes listed for only part of it)]
1. Sulfate <=> Adenylyl sulfate. ATP + Sulfate <=> Diphosphate + Adenylyl sulfate (R00529, EC 2.7.7.4). Catalysed by sulfate adenylyltransferase subunit 1: cysN (ATH_1941); sulfate adenylyltransferase subunit 2: cysD (ATH_1940).
2. Adenylyl sulfate <=> 3'-Phosphoadenylyl sulfate. Reaction R00509. No gene is listed for this step.
3. 3'-Phosphoadenylyl sulfate <=> Sulfite. Thioredoxin + 3'-Phosphoadenylyl sulfate <=> Thioredoxin disulfide + Sulfite + Adenosine 3',5'-bisphosphate (R02021, EC 1.8.4.8). Catalysed by phosphoadenosine phosphosulfate reductase: cysH (ATH_1939).
4. Sulfite <=> Hydrogen sulfide. Hydrogen sulfide + 6 Oxidized ferredoxin + 3 H2O <=> Sulfite + 6 Reduced ferredoxin + 6 H+ (R00859, EC 1.8.7.1). Catalysed by sulfite reductase (ferredoxin): nirA (ATH_0307).

[Reaction sequence 57 (genes listed for only part of it)]
1. Pyruvate <=> (R)-2-Methylmalate. Reaction R07399. No gene is listed for this step.
2. (R)-2-Methylmalate <=> 2-Methylmaleate. (R)-2-Methylmalate <=> 2-Methylmaleate + H2O (R03896, EC 4.2.1.35). Catalysed by 3-isopropylmalate/(R)-2-methylmalate dehydratase large subunit: leuC; 3-isopropylmalate/(R)-2-methylmalate dehydratase small subunit: leuD.
3. 2-Methylmaleate <=> D-erythro-3-Methylmalate. 2-Methylmaleate + H2O <=> D-erythro-3-Methylmalate (R03898, EC 4.2.1.35). Catalysed by 3-isopropylmalate/(R)-2-methylmalate dehydratase large subunit: leuC; 3-isopropylmalate/(R)-2-methylmalate dehydratase small subunit: leuD.
4. D-erythro-3-Methylmalate <=> 2-Oxobutanoate. 2-Oxobutanoate + CO2 + NADH + H+ <=> D-erythro-3-Methylmalate + NAD+ (R00994, EC 1.1.1.85). Catalysed by 3-isopropylmalate dehydrogenase: leuB.

[Reaction sequence 58 (genes listed for only part of it)]
1. D-Glucose 1-phosphate <=> dTDP-glucose. Reaction R02328. No gene is listed for this step.
2. dTDP-glucose <=> dTDP-4-oxo-6-deoxy-D-glucose. dTDP-glucose <=> dTDP-4-oxo-6-deoxy-D-glucose + H2O (R06513, EC 4.2.1.46). Catalysed by dTDP-glucose 4,6-dehydratase: ATH_1040.
3. dTDP-4-oxo-6-deoxy-D-glucose <=> dTDP-4-dehydro-beta-L-rhamnose (R06514, EC 5.1.3.13). Catalysed by dTDP-4-dehydrorhamnose 3,5-epimerase: ATH_1043.

The pathway described above: Metabolic pathways - Aliarcobacter thereius
KEGG pathway athr01100
